Phosphatidylcholine Biosynthesis PC(22:1(13Z)/20:1(11Z)) (SMP0131181)

Organism: Mus musculus
Category: Metabolite Pathway / Metabolic

Description
Phosphatidylcholines (PC) are a class of phospholipids that incorporate a phosphocholine headgroup into a diacylglycerol backbone. They are the most abundant phospholipid in eukaryotic cell membranes and has both structural and signalling roles. In eukaryotes, there exist two phosphatidylcholine biosynthesis pathways: the Kennedy pathway and the methylation pathway. The Kennedy pathway begins with the direct phosphorylation of free choline into phosphocholine followed by conversion into CDP-choline and subsequently phosphatidylcholine. It is the major synthesis route in animals. The methylation pathway involves the 3 successive methylations of phosphatidylethanolamine to form phosphatidylcholine. The first reaction of the Kennedy pathway involves the cytosol-localized enzyme choline/ethanolamine kinase catalyzing the conversion of choline into phosphocholine. Second, choline-phosphate cytidylyltransferase, localized to the endoplasmic reticulum membrane, catalyzes the conversion of phosphocholine to CDP-choline. Last, choline/ethanolaminephosphotransferase catalyzes phosphatidylcholine biosynthesis from CDP-choline. It requires either magnesium or manganese ions as cofactors. A parallel Kennedy pathway forms phosphatidylethanolamine from ethanolamine - the only difference being a different enzyme, ethanolamine-phosphate cytidylyltransferase, catalyzing the second step. Phosphatidylethanolamine is also synthesized from phosphatidylserine in the mitochondrial membrane by phosphatidylserine decarboxylase. Phosphatidylethanolamine funnels into the methylation pathway in which phosphatidylethanolamine N-methyltransferase (PEMT) then catalyzes three sequential N-methylation steps to convert phosphatidylethanolamine to phosphatidylcholine. PEMT uses S-adenosyl-L-methionine as a methyl donor.

Reactions among these elements
1. Ethanolamine + Adenosine triphosphate => O-Phosphoethanolamine + Adenosine diphosphate + Hydrogen Ion; catalysed by Choline/ethanolamine kinase (Chka)
2. Cytidine triphosphate + O-Phosphoethanolamine => Pyrophosphate + CDP-ethanolamine; catalysed by Ethanolamine-phosphate cytidylyltransferase (Pcyt2)
3. CDP-ethanolamine + DG(22:1(13Z)/20:1(11Z)/0:0) => Cytidine monophosphate + PE(22:1(13Z)/20:1(11Z)); catalysed by Choline/ethanolaminephosphotransferase
4. S-Adenosylmethionine + PE(22:1(13Z)/20:1(11Z)) => S-Adenosylhomocysteine + PE-NMe(22:1(13Z)/20:1(11Z)); catalysed by Phosphatidylethanolamine N-methyltransferase
5. PE-NMe(22:1(13Z)/20:1(11Z)) + S-Adenosylmethionine => PE-NMe2(22:1(13Z)/20:1(11Z)) + S-Adenosylhomocysteine; catalysed by Phosphatidylethanolamine N-methyltransferase
6. S-Adenosylmethionine + PE-NMe2(22:1(13Z)/20:1(11Z)) => S-Adenosylhomocysteine + PC(22:1(13Z)/20:1(11Z)); catalysed by Phosphatidylethanolamine N-methyltransferase
7. Choline + Adenosine triphosphate => Phosphorylcholine + Adenosine diphosphate; catalysed by Choline/ethanolamine kinase (Chka)
8. Phosphorylcholine + Cytidine triphosphate + Hydrogen Ion => CDP-Choline + Pyrophosphate; catalysed by Choline-phosphate cytidylyltransferase (Pcyt1a)
9. CDP-Choline + DG(22:1(13Z)/20:1(11Z)/0:0) => Cytidine monophosphate + Hydrogen Ion + PC(22:1(13Z)/20:1(11Z)); catalysed by Choline/ethanolaminephosphotransferase
10. PS(22:1(13Z)/20:1(11Z)) => PE(22:1(13Z)/20:1(11Z)) + Carbon dioxide; catalysed by Phosphatidylserine decarboxylase

Proteins
Ethanolamine-phosphate cytidylyltransferase (Pcyt2, Q922E4); Phosphatidylethanolamine N-methyltransferase (Pemt, Q61907); Phosphatidylethanolamine N-methyltransferase (Pemt, Q8R0I1); Choline-phosphate cytidylyltransferase; Choline/ethanolamine kinase; Choline/EthanolaminePhosphoTransferase

Genes in the diagram
Chka, Cept1

Metabolites
Adenosine diphosphate; Adenosine triphosphate; Carbon dioxide; CDP-Choline; CDP-ethanolamine; Choline; Cytidine monophosphate; Cytidine triphosphate; DG(22:1(13Z)/20:1(11Z)/0:0); Ethanolamine; Hydrogen Ion; O-Phosphoethanolamine; PC(22:1(13Z)/20:1(11Z)); PE(22:1(13Z)/20:1(11Z)); PE-NMe(22:1(13Z)/20:1(11Z)); PE-NMe2(22:1(13Z)/20:1(11Z)); Phosphorylcholine; PS(22:1(13Z)/20:1(11Z)); Pyrophosphate; S-Adenosylhomocysteine; S-Adenosylmethionine

References
PMID 8307580, PMID 7918629, PMID 9148929, PMID 15489334, PMID 21183079, PMID 9714798, PMID 10706593, PMID 19468303